Pathway: Sulfur metabolism - Dehalococcoides mccartyi CG4
KEGG pathway dmy00920
Organism: Dehalococcoides mccartyi CG4 (Prokaryotes > Bacteria > Chloroflexota > Dehalococcoides)
Derived from the reference map by orthology, which does not show that the pathway is active here.
Class: Metabolism > Energy metabolism

## Cysteine biosynthesis, serine => cysteine (module M00021, complete in this genome)
Step 1: L-Serine => O-Acetyl-L-serine. L-Serine + Acetyl-CoA <=> O-Acetyl-L-serine + CoA (R00586, EC 2.3.1.30). Catalysed by serine O-acetyltransferase: X793_07310.
Step 2: O-Acetyl-L-serine + Hydrogen sulfide => L-Cysteine. O-Acetyl-L-serine + Hydrogen sulfide <=> L-Cysteine + Acetate (R00897, EC 2.5.1.47). Catalysed by cysteine synthase: X793_05120.

## Further reactions
  3'-Phosphoadenylyl sulfate => Sulfite. Thioredoxin + 3'-Phosphoadenylyl sulfate <=> Thioredoxin disulfide + Sulfite + Adenosine 3',5'-bisphosphate (R02021, EC 1.8.4.8). Catalysed by phosphoadenosine phosphosulfate reductase: X793_03825.

## Modules complete in this genome
  Cysteine biosynthesis, serine => cysteine (M00021)
